One subsystem of Clostridium_innocuum_HFG2 (aitorres2/Analysis-of-Metabolic-Interactions-in-a-Synthetic-Consortium-Including-Butyrogenic-Gut-Microbes), a genome-scale metabolic model of [Clostridium] innocuum: 37 reactions and 3 genes.

reaction | equation | compartment | EC | gene rule | PMID
(3R)-3-Hydroxybutanoyl-[acyl-carrier-protein] hydro-lyase | (R)-3-Hydroxybutanoyl-[acyl-carrier protein] -> H2O + But-2-enoyl-[acyl-carrier protein] | cytosol | 4.2.1.59, 4.2.1.58, 4.2.1.60, 4.2.1.61 | - | -
3-hydroxyacyl-[acyl-carrier-protein] dehydratase (n-C4:0) | (R)-3-Hydroxyacyl-[acyl-carrier protein] <-> H2O + But-2-enoyl-[acyl-carrier protein] | cytosol | 4.2.1.59, 4.2.1.58, 4.2.1.60, 4.2.1.61 | - | -
(3R)-3-Hydroxybutanoyl-[acyl-carrier-protein] hydro-lyase | D-3-Hydroxyhexanoyl-[acp] <-> H2O + (2E)-Hexenoyl-[acp] | cytosol | 2.3.1.85, 2.3.1.86 | contig_8_70852_70085 | -
Hexanoyl-[acyl-carrier protein]:oxoacyl- and enoyl-reducing and thioester-hydrolysing) | H+ + NADPH + (2E)-Hexenoyl-[acp] -> NADP + Hexanoyl-ACP | cytosol | 2.3.1.86, 2.3.1.85 | contig_8_70852_70085 | -
hexanoyl-[acyl-carrier protein]:malonyl-[acyl-carrier-protein] C-acyltransferase (decarboxylating) | H+ + Hexanoyl-ACP + Malonyl-acyl-carrierprotein- -> CO2 + 3-oxooctanoyl-acp + ACP | cytosol | 2.3.1.179, 2.3.1.41 | contig_8_70852_70085 or contig_46_38534_37311 or contig_46_43280_42312 | -
(3R)-3-Hydroxypalmitoyl-[acyl-carrier-protein] hydro-lyase | R-3-hydroxypalmitoyl-acyl-carrierprotein- <-> H2O + (2E)-Hexadecenoyl-[acp] | cytosol | 2.3.1.85, 2.3.1.86 | contig_8_70852_70085 | -
Hexadecanoyl-[acyl-carrier protein:malonyl-CoA C-acyltransferase(decarboxylating, oxoacyl- and enoyl-reducing and thioester-hydrolysing) | H+ + NADPH + (2E)-Hexadecenoyl-[acp] -> NADP + hexadecanoyl-acp | cytosol | 2.3.1.86, 2.3.1.85 | contig_8_70852_70085 | -
(3R)-3-Hydroxybutanoyl-[acyl-carrier-protein] hydro-lyase | (R)-3-Hydroxydecanoyl-[acyl-carrier protein] <-> H2O + (2E)-Decenoyl-[acp] | cytosol | 2.3.1.85, 2.3.1.86 | contig_8_70852_70085 | -
Decanoyl-[acyl-carrier protein]:malonyl-CoA C-acyltransferase(decarboxylating, oxoacyl- and enoyl-reducing and thioester-hydrolysing) | H+ + NADPH + (2E)-Decenoyl-[acp] -> NADP + Decanoyl-ACP | cytosol | 2.3.1.86, 2.3.1.85 | contig_8_70852_70085 | -
Decanoyl-[acyl-carrier protein]:malonyl-[acyl-carrier-protein] C-acyltransferase (decarboxylating) | H+ + Decanoyl-ACP + Malonyl-acyl-carrierprotein- -> CO2 + 3-oxododecanoyl-acp + ACP | cytosol | 2.3.1.179, 2.3.1.41 | contig_8_70852_70085 or contig_46_38534_37311 or contig_46_43280_42312 | -
(3R)-3-Hydroxybutanoyl-[acyl-carrier-protein] hydro-lyase | (R)-3-Hydroxyoctanoyl-[acyl-carrier protein] -> H2O + (2E)-Octenoyl-[acp] | cytosol | 2.3.1.85, 2.3.1.86 | contig_8_70852_70085 | -
Octanoyl-[acyl-carrier protein]:malonyl-CoA C-acyltransferase(decarboxylating, oxoacyl- and enoyl-reducing and thioester-hydrolysing) | H+ + NADPH + (2E)-Octenoyl-[acp] -> NADP + Octanoyl-ACP | cytosol | 2.3.1.86, 2.3.1.85 | contig_8_70852_70085 | -
Octanoyl-[acyl-carrier protein]:malonyl-[acyl-carrier-protein] C-acyltransferase (decarboxylating) | H+ + Octanoyl-ACP + Malonyl-acyl-carrierprotein- -> CO2 + 3-oxodecanoyl-acp + ACP | cytosol | 2.3.1.179, 2.3.1.41 | contig_8_70852_70085 or contig_46_38534_37311 or contig_46_43280_42312 | -
(3R)-3-Hydroxypalmitoyl-[acyl-carrier-protein] hydro-lyase | HMA <-> H2O + (2E)-Tetradecenoyl-[acp] | cytosol | 2.3.1.85, 2.3.1.86 | contig_8_70852_70085 | -
Tetradecanoyl-[acyl-carrier protein]:malonyl-CoA C-acyltransferase(decarboxylating, oxoacyl- and enoyl-reducing and thioester-hydrolysing) | H+ + NADPH + (2E)-Tetradecenoyl-[acp] -> NADP + Myristoyl-ACP | cytosol | 2.3.1.86, 2.3.1.85 | contig_8_70852_70085 | -
Tetradecanoyl-[acyl-carrier protein]:malonyl-[acyl-carrier-protein] C-acyltransferase (decarboxylating) | H+ + Myristoyl-ACP + Malonyl-acyl-carrierprotein- -> CO2 + 3-oxohexadecanoyl-acp + ACP | cytosol | 2.3.1.179, 2.3.1.41 | contig_8_70852_70085 or contig_46_38534_37311 or contig_46_43280_42312 | -
butyryl-[acyl-carrier protein]:malonyl-[acyl-carrier-protein] C-acyltransferase (decarboxylating) | H+ + Butyryl-ACP + Malonyl-acyl-carrierprotein- -> CO2 + 3-Oxohexanoyl-[acp] + ACP | cytosol | 2.3.1.179, 2.3.1.41 | contig_8_70852_70085 or contig_46_38534_37311 or contig_46_43280_42312 | -
Dodecanoyl-[acyl-carrier protein]: malonyl-CoA C-acyltransferase(decarboxylating, oxoacyl- and enoyl-reducing and thioester-hydrolysing) | H+ + NADPH + (2E)-Dodecenoyl-[acp] -> NADP + Dodecanoyl-ACP | cytosol | 2.3.1.86, 2.3.1.85 | contig_8_70852_70085 | -
dodecanoyl-[acyl-carrier-protein]:malonyl-[acyl-carrier-protein] C-acyltransferase (decarboxylating) | H+ + Dodecanoyl-ACP + Malonyl-acyl-carrierprotein- -> CO2 + 3-oxotetradecanoyl-acp + ACP | cytosol | 2.3.1.179, 2.3.1.41 | contig_8_70852_70085 or contig_46_38534_37311 or contig_46_43280_42312 | -
(3R)-3-Hydroxypalmitoyl-[acyl-carrier protein] hydro-lyase | R-3-hydroxypalmitoyl-acyl-carrierprotein- <-> H2O + 2-Hexadecenoyl-[acyl-carrier protein] | cytosol | 4.2.1.59, 4.2.1.58, 4.2.1.60, 4.2.1.61 | - | -
3-hydroxyacyl-[acyl-carrier-protein] dehydratase (n-C12:1) | (R)-3-hydroxy-cis-dodec-5-enoyl-[acyl-carrier protein] -> H2O + trans-3-cis-5-dodecenoyl-[acyl-carrier protein] | cytosol | 4.2.1.59, 4.2.1.58, 4.2.1.60, 4.2.1.61 | - | -
3-hydroxyacyl-[acyl-carrier-protein] dehydratase (n-C14:1) | (R)-3-hydroxy-cis-myristol-7-eoyl-[acyl-carrier protein] -> H2O + trans-3-cis-7-myristoleoyl-[acyl-carrier protein] | cytosol | 4.2.1.59, 4.2.1.58, 4.2.1.60, 4.2.1.61 | - | -
3-hydroxyacyl-[acyl-carrier-protein] dehydratase (n-C16:1) | (R)-3-hydroxy-cis-palm-9-eoyl-[acyl-carrier protein] -> H2O + trans-3-cis-9-palmitoleoyl-[acyl-carrier protein] | cytosol | 4.2.1.59, 4.2.1.58, 4.2.1.60, 4.2.1.61 | - | -
3-hydroxyacyl-[acyl-carrier-protein] dehydratase (n-C18:0) | R-3-Hydroxyoctadecanoyl-acyl-carrierprotein- -> H2O + trans-octadec-2-enoyl-[acyl-carrier protein] | cytosol | 4.2.1.59, 4.2.1.58, 4.2.1.60, 4.2.1.61 | - | -
3-hydroxyacyl-[acyl-carrier-protein] dehydratase (n-C18:1) | (R)-3-hydroxy-cis-vacc-11-enoyl-[acyl-carrier protein] -> H2O + trans-3-cis-11-vacceoyl-[acyl-carrier protein] | cytosol | 4.2.1.59, 4.2.1.58, 4.2.1.60, 4.2.1.61 | - | -
3-oxoacyl-[acyl-carrier-protein] synthase (n-C12:1) | H+ + Malonyl-acyl-carrierprotein- + cis-dec-3-enoyl-[acyl-carrier protein] -> CO2 + ACP + 3-oxo-cis-dodec-5-enoyl-[acyl-carrier protein] | cytosol | 2.3.1.179, 2.3.1.41 | contig_46_38534_37311 | -
3-oxoacyl-[acyl-carrier-protein] synthase (n-C14:1) | H+ + Malonyl-acyl-carrierprotein- + cis-dodec-5-enoyl-[acyl-carrier protein] -> CO2 + ACP + 3-oxo-cis-myristol-7-eoyl-[acyl-carrier protein] | cytosol | 2.3.1.179, 2.3.1.41 | contig_46_38534_37311 | -
3-oxoacyl-[acyl-carrier-protein] synthase (n-C16:1) | H+ + Malonyl-acyl-carrierprotein- + Tetradecenoyl-ACP -> CO2 + ACP + 3-oxo-cis-palm-9-eoyl-[acyl-carrier protein] | cytosol | 2.3.1.179, 2.3.1.41 | contig_46_38534_37311 | -
3-oxoacyl-[acyl-carrier-protein] synthase (n-C18:0) | H+ + Malonyl-acyl-carrierprotein- + Palmitoyl-ACP -> CO2 + ACP + 3-Oxooctadecanoyl-[acyl-carrier protein] | cytosol | 2.3.1.179, 2.3.1.41 | contig_46_38534_37311 | -
3-oxoacyl-[acyl-carrier-protein] synthase (n-C18:1) | H+ + Malonyl-acyl-carrierprotein- + Hexadecenoyl-ACP -> CO2 + ACP + 3-oxo-cis-vacc-11-enoyl-[acyl-carrier protein] | cytosol | 2.3.1.179, 2.3.1.41 | contig_46_38534_37311 | -
b-ketoacyl synthetase (Iso-C14:0) | 12 H+ + 8 NADPH + 4 Malonyl-acyl-carrierprotein- + Iso-C6:0 ACP -> 4 H2O + 4 CO2 + 8 NADP + 4 ACP + Iso-C14:0 ACP | cytosol | 2.3.1.179, 2.3.1.41 | contig_46_38534_37311 | -
b-ketoacyl synthetase (Iso-C15:0) | 12 H+ + 8 NADPH + 4 Malonyl-acyl-carrierprotein- + Iso-C7:0 ACP -> 4 H2O + 4 CO2 + 8 NADP + 4 ACP + iso-C15:0 ACP | cytosol | 2.3.1.179, 2.3.1.41 | contig_46_38534_37311 | -
b-ketoacyl synthetase (C15:0) | 15 H+ + 10 NADPH + 5 Malonyl-acyl-carrierprotein- + Fatty Acid (n-C5:0 ACP) -> 5 H2O + 5 CO2 + 10 NADP + 5 ACP + pentadecanoyl-ACP (n-C15:0ACP) | cytosol | 2.3.1.179, 2.3.1.41 | contig_46_38534_37311 | -
b-ketoacyl synthetase (Iso-C16:0) | 15 H+ + 10 NADPH + 5 Malonyl-acyl-carrierprotein- + Iso-C6:0 ACP -> 5 H2O + 5 CO2 + 10 NADP + 5 ACP + Iso-C16:0 ACP | cytosol | 2.3.1.179, 2.3.1.41 | contig_46_38534_37311 | -
b-ketoacyl synthetase (C17:0) | 18 H+ + 12 NADPH + 6 Malonyl-acyl-carrierprotein- + Fatty Acid (n-C5:0 ACP) -> 6 H2O + 6 CO2 + 12 NADP + 6 ACP + heptadecanoyl-ACP (n-C17:0ACP) | cytosol | 2.3.1.179, 2.3.1.41 | contig_46_38534_37311 | -
MALONYL-ACPDECARBOX-RXN | H+ + Malonyl-acyl-carrierprotein- -> CO2 + Acetyl-ACP | cytosol | 2.3.1.179, 2.3.1.41 | contig_46_38534_37311 | -
Acyl-[acyl-carrier-protein]:malonyl-[acyl-carrier-protein] C-acyltransferase (decarboxylating) | H+ + Malonyl-acyl-carrierprotein- + Acetyl-ACP -> CO2 + Acetoacetyl-ACP + ACP | cytosol | 2.3.1.179, 2.3.1.41 | contig_8_70852_70085 or contig_46_38534_37311 or contig_46_43280_42312 | -

Subsystem: octanoyl-[acyl-carrier protein] biosynthesis (mitochondria, yeast)